A KEGG organism pathway
Organism: Mycobacterium vicinigordonae (Prokaryotes > Bacteria > Actinomycetota > Mycobacterium) (part 4 of 9)
Derived from the reference map by orthology, which does not show that the pathway is active here.

[Reaction sequence 37]
2) 4-Aminobutanoate <=> Succinate semialdehyde. 4-Aminobutanoate + 2-Oxoglutarate <=> Succinate semialdehyde + L-Glutamate (R01648, EC 2.6.1.19). Catalysed by 4-aminobutyrate aminotransferase / (S)-3-amino-2-methylpropionate transaminase / 5-aminovalerate transaminase: gabT (H0P51_11585).
3) Succinate semialdehyde <=> Succinate. Succinate semialdehyde + NAD+ + H2O <=> Succinate + NADH + H+ (R00713, EC 1.2.1.16). Catalysed by succinate-semialdehyde dehydrogenase / glutarate-semialdehyde dehydrogenase: H0P51_00465, H0P51_02775, H0P51_08540, H0P51_14065. Alternatively: Succinate semialdehyde + NADP+ + H2O <=> Succinate + NADPH + H+ (R00714, EC 1.2.1.16, 1.2.1.79). Catalysed by succinate-semialdehyde dehydrogenase / glutarate-semialdehyde dehydrogenase: H0P51_00465, H0P51_02775, H0P51_08540, H0P51_14065.

[Reaction sequence 38]
1) L-Methionine <=> S-Adenosyl-L-methionine. Orthophosphate + Diphosphate + S-Adenosyl-L-methionine <=> ATP + L-Methionine + H2O (R00177, EC 2.5.1.6). Catalysed by S-adenosylmethionine synthetase: H0P51_11985.
2) S-Adenosyl-L-methionine <=> S-Adenosyl-L-homocysteine. S-Adenosyl-L-methionine + DNA cytosine <=> S-Adenosyl-L-homocysteine + 5-Methylcytosine in DNA (R04858, EC 2.1.1.37). Catalysed by DNA (cytosine-5)-methyltransferase 1: H0P51_06855.
3) S-Adenosyl-L-homocysteine <=> L-Homocysteine. S-Adenosyl-L-homocysteine + H2O <=> Adenosine + L-Homocysteine (R00192, EC 3.13.2.1). Catalysed by adenosylhomocysteinase: H0P51_06425.
4) L-Serine + L-Homocysteine <=> L-Cystathionine. L-Serine + L-Homocysteine <=> L-Cystathionine + H2O (R01290, EC 4.2.1.22). Catalysed by cystathionine beta-synthase: H0P51_22375.

[Reaction sequence 39]
1) IMP <=> N6-(1,2-Dicarboxyethyl)-AMP. GTP + IMP + L-Aspartate <=> GDP + Orthophosphate + N6-(1,2-Dicarboxyethyl)-AMP (R01135, EC 6.3.4.4). Catalysed by adenylosuccinate synthase: H0P51_03525.
2) N6-(1,2-Dicarboxyethyl)-AMP <=> AMP. N6-(1,2-Dicarboxyethyl)-AMP <=> Fumarate + AMP (R01083, EC 4.3.2.2). Catalysed by adenylosuccinate lyase: H0P51_25080.
3) AMP <=> ADP. ATP + AMP <=> 2 ADP (R00127, EC 2.7.4.3). Catalysed by adenylate kinase: H0P51_05345.
4) ADP <=> ATP. ATP + NDP <=> ADP + Nucleoside triphosphate (R00331, EC 2.7.4.6). Catalysed by nucleoside-diphosphate kinase: ndk.

[Reaction sequence 40]
1) alpha-D-Glucose <=> alpha-D-Glucose 6-phosphate. Reaction R01786 (H0P51_04920), as in step 1 of reaction sequence 8. Alternatively: Reaction R02189 (H0P51_11090), as in step 1 of reaction sequence 8.
2) alpha-D-Glucose 6-phosphate <=> D-Glucose 1-phosphate. D-Glucose 1-phosphate <=> alpha-D-Glucose 6-phosphate (R00959, EC 5.4.2.2). Catalysed by phosphoglucomutase: H0P51_08030.
3) D-Glucose 1-phosphate <=> UDP-glucose. UTP + D-Glucose 1-phosphate <=> Diphosphate + UDP-glucose (R00289, EC 2.7.7.9). Catalysed by UTP--glucose-1-phosphate uridylyltransferase: H0P51_23130.

[Reaction sequence 41]
1) Glycine + Lipoylprotein <=> [Protein]-S8-aminomethyldihydrolipoyllysine + CO2 (R03425, EC 1.4.4.2). Catalysed by glycine cleavage system P protein (glycine dehydrogenase): gcvP (H0P51_14725).
2) [Protein]-S8-aminomethyldihydrolipoyllysine + Tetrahydrofolate <=> Dihydrolipoylprotein + 5,10-Methylenetetrahydrofolate + Ammonia (R04125, EC 2.1.2.10). Catalysed by glycine cleavage system T protein (aminomethyltransferase): gcvT (H0P51_17075).
3) Dihydrolipoylprotein <=> Lipoylprotein. Dihydrolipoylprotein + NAD+ <=> Lipoylprotein + NADH + H+ (R03815, EC 1.8.1.4). Catalysed by dihydrolipoyl dehydrogenase: lpdA.
4) From the substrate of step 2: Glycine + Tetrahydrofolate <=> Ammonia + 5,10-Methylenetetrahydrofolate. Glycine + Tetrahydrofolate + NAD+ <=> 5,10-Methylenetetrahydrofolate + Ammonia + CO2 + NADH + H+ (R01221, EC 1.4.1.27). Catalysed by glycine cleavage system P protein (glycine dehydrogenase): gcvP; dihydrolipoyl dehydrogenase: lpdA; glycine cleavage system T protein (aminomethyltransferase): gcvT; glycine cleavage system H protein: gcvH (H0P51_14700).

[Reaction sequence 42]
1) 3-Methyl-2-oxobutanoic acid + Acetyl-CoA <=> alpha-Isopropylmalate. alpha-Isopropylmalate + CoA <=> Acetyl-CoA + 3-Methyl-2-oxobutanoic acid + H2O (R01213, EC 2.3.3.13). Catalysed by 2-isopropylmalate synthase: leuA (H0P51_26720).
2) alpha-Isopropylmalate => (2R,3S)-3-Isopropylmalate. alpha-Isopropylmalate <=> 2-Isopropylmaleate + H2O (R03968, EC 4.2.1.33). Catalysed by 3-isopropylmalate/(R)-2-methylmalate dehydratase large subunit: leuC (H0P51_09470); 3-isopropylmalate/(R)-2-methylmalate dehydratase small subunit: leuD (H0P51_09475). Then: (2R,3S)-3-Isopropylmalate <=> 2-Isopropylmaleate + H2O (R04001, EC 4.2.1.33). Catalysed by 3-isopropylmalate/(R)-2-methylmalate dehydratase large subunit: leuC; 3-isopropylmalate/(R)-2-methylmalate dehydratase small subunit: leuD.
3) (2R,3S)-3-Isopropylmalate <=> 4-Methyl-2-oxopentanoate. (2R,3S)-3-Isopropylmalate + NAD+ <=> (2S)-2-Isopropyl-3-oxosuccinate + NADH + H+ (R04426, EC 1.1.1.85). Catalysed by 3-isopropylmalate dehydrogenase: H0P51_09415. Then: 4-Methyl-2-oxopentanoate + CO2 <=> (2S)-2-Isopropyl-3-oxosuccinate (R01652). Non-enzymatic.

[Reaction sequence 43]
1) D-Glucose 1-phosphate <=> dTDP-glucose. dTTP + D-Glucose 1-phosphate <=> Diphosphate + dTDP-glucose (R02328, EC 2.7.7.24). Catalysed by glucose-1-phosphate thymidylyltransferase: rfbA (H0P51_03290).
2) dTDP-glucose <=> dTDP-4-oxo-6-deoxy-D-glucose. dTDP-glucose <=> dTDP-4-oxo-6-deoxy-D-glucose + H2O (R06513, EC 4.2.1.46). Catalysed by dTDP-glucose 4,6-dehydratase: rfbB (H0P51_05395), H0P51_12660.
3) dTDP-4-oxo-6-deoxy-D-glucose <=> dTDP-4-dehydro-beta-L-rhamnose (R06514, EC 5.1.3.13). Catalysed by dTDP-4-dehydrorhamnose 3,5-epimerase: H0P51_01970, rfbC (H0P51_05390), rfbC (H0P51_22960).
4) dTDP-4-dehydro-beta-L-rhamnose <=> dTDP-L-rhamnose. dTDP-L-rhamnose + NADP+ <=> dTDP-4-dehydro-beta-L-rhamnose + NADPH + H+ (R02777, EC 1.1.1.133). Catalysed by dTDP-4-dehydrorhamnose reductase: rfbD (H0P51_06330).

[Reaction sequence 44 (genes listed for only part of it)]
1) D-Glucose 1-phosphate <=> UDP-glucose. Reaction R00289 (H0P51_23130), as in step 3 of reaction sequence 40.
2) UDP-glucose <=> Amylose. UDP-glucose + Amylose <=> UDP + Amylose (R00292, EC 2.4.1.11). Catalysed by glycogen synthase: H0P51_09220.
3) From the substrate of step 1: D-Glucose 1-phosphate <=> ADP-glucose. ATP + D-Glucose 1-phosphate <=> Diphosphate + ADP-glucose (R00948, EC 2.7.7.27). Catalysed by glucose-1-phosphate adenylyltransferase: glgC (H0P51_21375).
4) ADP-glucose <=> Amylose. Reaction R02421. No gene is listed for this step.
5) Amylose <=> Starch (R02110, EC 2.4.1.18). Catalysed by 1,4-alpha-glucan branching enzyme: glgB (H0P51_20305); 1,4-alpha-glucan branching enzyme: H0P51_09225.

[Reaction sequence 45]
1) Octanoyl-[acp] <=> [Lipoyl-carrier protein E2]-N6-octanoyl-L-lysine. Octanoyl-[acp] + Lipoyl-carrier protein E2 <=> [Lipoyl-carrier protein E2]-N6-octanoyl-L-lysine + Acyl-carrier protein (R12427, EC 2.3.1.181). Catalysed by lipoyl(octanoyl) transferase: lipB (H0P51_17120).
2) [Lipoyl-carrier protein E2]-N6-octanoyl-L-lysine <=> Enzyme N6-(dihydrolipoyl)lysine. [Lipoyl-carrier protein E2]-N6-octanoyl-L-lysine + [Fe-S] cluster scaffold protein carrying a [4Fe-4S]2+ cluster + 2 S-Adenosyl-L-methionine + 2 Reduced [2Fe-2S] ferredoxin + 8 H+ <=> Enzyme N6-(dihydrolipoyl)lysine + [Fe-S] cluster scaffold protein + 2 Hydrogen sulfide + 4 Fe2+ + 2 L-Methionine + 2 5'-Deoxyadenosine + 2 Oxidized [2Fe-2S] ferredoxin (R12423, EC 2.8.1.8). Catalysed by lipoyl synthase: lipA (H0P51_17125).
3) From the substrate of step 1: Octanoyl-[acp] <=> [Glycine cleavage system H]-N6-octanoyl-L-lysine. Octanoyl-[acp] + Glycine cleavage system H <=> [Glycine cleavage system H]-N6-octanoyl-L-lysine + Acyl-carrier protein (R12428, EC 2.3.1.181). Catalysed by lipoyl(octanoyl) transferase: lipB.
4) [Glycine cleavage system H]-N6-octanoyl-L-lysine <=> Dihydrolipoylprotein. [Glycine cleavage system H]-N6-octanoyl-L-lysine + [Fe-S] cluster scaffold protein carrying a [4Fe-4S]2+ cluster + 2 S-Adenosyl-L-methionine + 2 Reduced [2Fe-2S] ferredoxin + 8 H+ <=> Dihydrolipoylprotein + [Fe-S] cluster scaffold protein + 2 Hydrogen sulfide + 4 Fe2+ + 2 L-Methionine + 2 5'-Deoxyadenosine + 2 Oxidized [2Fe-2S] ferredoxin (R12424, EC 2.8.1.8). Catalysed by lipoyl synthase: lipA.

[Reaction sequence 46]
1) L-Ornithine <=> L-Glutamate 5-semialdehyde. L-Ornithine + 2-Oxoglutarate <=> L-Glutamate 5-semialdehyde + L-Glutamate (R00667, EC 2.6.1.13). Catalysed by ornithine--oxo-acid transaminase: rocD (H0P51_18215).
2) L-Glutamate 5-semialdehyde <=> (S)-1-Pyrroline-5-carboxylate. L-Glutamate 5-semialdehyde <=> (S)-1-Pyrroline-5-carboxylate + H2O (R03314). Non-enzymatic.
3) (S)-1-Pyrroline-5-carboxylate <=> L-Proline. L-Proline + NAD+ <=> (S)-1-Pyrroline-5-carboxylate + NADH + H+ (R01248, EC 1.5.1.2). Catalysed by pyrroline-5-carboxylate reductase: H0P51_04210. Alternatively: L-Proline + NADP+ <=> (S)-1-Pyrroline-5-carboxylate + NADPH + H+ (R01251, EC 1.5.1.2). Catalysed by pyrroline-5-carboxylate reductase: H0P51_04210.
4) L-Proline <=> (S)-1-Pyrroline-5-carboxylate. L-Proline + Quinone <=> (S)-1-Pyrroline-5-carboxylate + Hydroquinone (R01253, EC 1.5.5.2). Catalysed by proline dehydrogenase: H0P51_21515.

[Reaction sequence 47]
1) 3-Phospho-D-glycerate <=> 3-Phosphonooxypyruvate. 3-Phospho-D-glycerate + NAD+ <=> 3-Phosphonooxypyruvate + NADH + H+ (R01513, EC 1.1.1.95). Catalysed by D-3-phosphoglycerate dehydrogenase / 2-oxoglutarate reductase: H0P51_05315, H0P51_08320, H0P51_09410.
2) 3-Phosphonooxypyruvate <=> O-Phospho-L-serine. O-Phospho-L-serine + 2-Oxoglutarate <=> 3-Phosphonooxypyruvate + L-Glutamate (R04173, EC 2.6.1.52). Catalysed by phosphoserine aminotransferase: H0P51_23815.
3) O-Phospho-L-serine <=> L-Serine. O-Phospho-L-serine + H2O <=> L-Serine + Orthophosphate (R00582, EC 3.1.3.3). Catalysed by phosphoserine phosphatase: serB (H0P51_09025).

[Reaction sequence 48]
1) Dimethylallyl diphosphate + Isopentenyl diphosphate <=> Geranyl diphosphate. Dimethylallyl diphosphate + Isopentenyl diphosphate <=> Diphosphate + Geranyl diphosphate (R01658, EC 2.5.1.1). Catalysed by geranylgeranyl diphosphate synthase, type I: H0P51_09195, H0P51_16885, H0P51_23165; geranylgeranyl diphosphate synthase, type II: H0P51_03870.
2) Geranyl diphosphate + Isopentenyl diphosphate <=> trans,trans-Farnesyl diphosphate. Geranyl diphosphate + Isopentenyl diphosphate <=> Diphosphate + trans,trans-Farnesyl diphosphate (R02003, EC 2.5.1.10). Catalysed by geranylgeranyl diphosphate synthase, type I: H0P51_09195, H0P51_16885, H0P51_23165; geranylgeranyl diphosphate synthase, type II: H0P51_03870.
3) trans,trans-Farnesyl diphosphate + Isopentenyl diphosphate <=> Geranylgeranyl diphosphate. trans,trans-Farnesyl diphosphate + Isopentenyl diphosphate <=> Diphosphate + Geranylgeranyl diphosphate (R02061, EC 2.5.1.29). Catalysed by geranylgeranyl diphosphate synthase, type I: H0P51_09195, H0P51_16885, H0P51_23165; geranylgeranyl diphosphate synthase, type II: H0P51_03870.

[Reaction sequence 49]
1) L-Glutamate <=> L-Glutamyl 5-phosphate. ATP + L-Glutamate <=> ADP + L-Glutamyl 5-phosphate (R00239, EC 2.7.2.11). Catalysed by glutamate 5-kinase: H0P51_19040.
2) L-Glutamyl 5-phosphate <=> L-Glutamate 5-semialdehyde. L-Glutamate 5-semialdehyde + Orthophosphate + NADP+ <=> L-Glutamyl 5-phosphate + NADPH + H+ (R03313, EC 1.2.1.41). Catalysed by glutamate-5-semialdehyde dehydrogenase: H0P51_18995.
3) L-Glutamate 5-semialdehyde <=> (S)-1-Pyrroline-5-carboxylate. L-Glutamate 5-semialdehyde <=> (S)-1-Pyrroline-5-carboxylate + H2O (R03314). Non-enzymatic.
4) (S)-1-Pyrroline-5-carboxylate <=> L-Proline. Reaction R01251 (H0P51_04210), as in step 3 of reaction sequence 46.

[Reaction sequence 50]
1) Triacylglycerol <=> 1,2-Diacyl-sn-glycerol. Triacylglycerol + H2O <=> 1,2-Diacyl-sn-glycerol + Fatty acid (R02250, EC 3.1.1.3). Catalysed by triacylglycerol lipase: H0P51_07635.
2) 1,2-Diacyl-sn-glycerol <=> 1-Acylglycerol. 1,2-Diacyl-sn-glycerol + H2O <=> 1-Acylglycerol + Fatty acid (R02687, EC 3.1.1.3). Catalysed by triacylglycerol lipase: H0P51_07635.
3) 1-Acylglycerol <=> Glycerol. 1-Acylglycerol + H2O <=> Glycerol + Fatty acid (R01351, EC 3.1.1.23). Catalysed by acylglycerol lipase: H0P51_02310.

[Reaction sequence 51]
1) Propanoyl-CoA <=> (S)-Methylmalonyl-CoA. ATP + Propanoyl-CoA + HCO3- <=> ADP + Orthophosphate + (S)-Methylmalonyl-CoA (R01859, EC 6.4.1.3). Catalysed by acetyl-CoA/propionyl-CoA/long-chain acyl-CoA carboxylase, biotin carboxylase, biotin carboxyl carrier protein: H0P51_06180; acetyl-CoA/propionyl-CoA carboxylase carboxyl transferase subunit: H0P51_17370; propionyl-CoA/long-chain acyl-CoA carboxylase carboxyl transferase subunit: H0P51_06210; acyl-CoA carboxylase epsilon subunit: H0P51_06205.
2) (S)-Methylmalonyl-CoA <=> (R)-Methylmalonyl-CoA. (R)-Methylmalonyl-CoA <=> (S)-Methylmalonyl-CoA (R02765, EC 5.1.99.1). Catalysed by methylmalonyl-CoA/ethylmalonyl-CoA epimerase: mce (H0P51_20320).
3) (R)-Methylmalonyl-CoA <=> Succinyl-CoA (R00833, EC 5.4.99.2). Catalysed by methylmalonyl-CoA mutase: mutA (H0P51_12465), scpA (H0P51_12470); methylmalonyl-CoA mutase, N-terminal domain: H0P51_24655; methylmalonyl-CoA mutase, C-terminal domain: H0P51_24650.

[Reaction sequence 52]
1) Nitrate <=> Nitrite. Nitrite + Acceptor + H2O <=> Nitrate + Reduced acceptor (R00798, EC 1.7.99.-). Catalysed by nitrate reductase / nitrite oxidoreductase, alpha subunit: H0P51_21670; nitrate reductase / nitrite oxidoreductase, beta subunit: narH (H0P51_21665); nitrate reductase gamma subunit: narI (H0P51_21655). Alternatively: Nitrate + Hydroquinone <=> Nitrite + Quinone + H2O (R09497, EC 1.7.5.1). Catalysed by nitrate reductase / nitrite oxidoreductase, alpha subunit: H0P51_21670; nitrate reductase / nitrite oxidoreductase, beta subunit: narH; nitrate reductase gamma subunit: narI.
2) Nitrite <=> Ammonia. Ammonia + 3 NAD+ + 2 H2O <=> Nitrite + 3 NADH + 3 H+ (R00787, EC 1.7.1.15). Catalysed by nitrite reductase (NADH) large subunit: nirB (H0P51_02920); nitrite reductase (NADH) small subunit: nirD (H0P51_02925).

[Reaction sequence 53]
1) Pyruvate + Thiamin diphosphate => 2-(alpha-Hydroxyethyl)thiamine diphosphate. Pyruvate + Thiamin diphosphate <=> 2-(alpha-Hydroxyethyl)thiamine diphosphate + CO2 (R00014, EC 1.2.4.1, 2.2.1.6). Catalysed by pyruvate dehydrogenase E1 component: aceE (H0P51_17340), H0P51_20600; acetolactate synthase I/II/III large subunit: H0P51_02780, H0P51_09385, H0P51_25445; acetolactate synthase I/III small subunit: ilvN.
2) 2-(alpha-Hydroxyethyl)thiamine diphosphate + Enzyme N6-(lipoyl)lysine <=> [Dihydrolipoyllysine-residue acetyltransferase] S-acetyldihydrolipoyllysine + Thiamin diphosphate (R03270, EC 1.2.4.1). Catalysed by pyruvate dehydrogenase E1 component: aceE, H0P51_20600.
3) [Dihydrolipoyllysine-residue acetyltransferase] S-acetyldihydrolipoyllysine => Acetyl-CoA + Enzyme N6-(dihydrolipoyl)lysine. Acetyl-CoA + Enzyme N6-(dihydrolipoyl)lysine <=> CoA + [Dihydrolipoyllysine-residue acetyltransferase] S-acetyldihydrolipoyllysine (R02569, EC 2.3.1.12). Catalysed by pyruvate dehydrogenase E2 component (dihydrolipoyllysine-residue acetyltransferase): sucB (H0P51_17110).
  Alternative to steps 1-3: Pyruvate <=> Acetyl-CoA. Pyruvate + CoA + NAD+ <=> Acetyl-CoA + CO2 + NADH + H+ (R00209, EC 1.2.1.104). Catalysed by pyruvate dehydrogenase E1 component: aceE, H0P51_20600; dihydrolipoyl dehydrogenase: lpdA; pyruvate dehydrogenase E2 component (dihydrolipoyllysine-residue acetyltransferase): sucB. Alternatively: 2 Reduced ferredoxin + Acetyl-CoA + CO2 + 2 H+ <=> 2 Oxidized ferredoxin + Pyruvate + CoA (R01196, EC 1.2.7.11). Catalysed by 2-oxoglutarate/2-oxoacid ferredoxin oxidoreductase subunit alpha: H0P51_19115; 2-oxoglutarate/2-oxoacid ferredoxin oxidoreductase subunit beta: H0P51_19110.
4) Enzyme N6-(dihydrolipoyl)lysine <=> Enzyme N6-(lipoyl)lysine. Reaction R07618 (lpdA), as in step 6 of reaction sequence 4.

[Reaction sequence 54]
1) Phosphatidate <=> CDP-diacylglycerol. CTP + Phosphatidate <=> Diphosphate + CDP-diacylglycerol (R01799, EC 2.7.7.41). Catalysed by phosphatidate cytidylyltransferase: H0P51_10160.
2) CDP-diacylglycerol <=> Phosphatidylserine. CDP-diacylglycerol + L-Serine <=> CMP + Phosphatidylserine (R01800, EC 2.7.8.8). Catalysed by CDP-diacylglycerol---serine O-phosphatidyltransferase: pssA (H0P51_03845).
3) Phosphatidylserine <=> Phosphatidylethanolamine. Phosphatidylserine <=> Phosphatidylethanolamine + CO2 (R02055, EC 4.1.1.65). Catalysed by phosphatidylserine decarboxylase: H0P51_03850.

[Reaction sequence 55]
1) D-Fructose 6-phosphate <=> D-Mannose 6-phosphate. D-Mannose 6-phosphate <=> D-Fructose 6-phosphate (R00772, EC 5.3.1.8). Catalysed by mannose-6-phosphate isomerase: manA (H0P51_06390).
2) D-Mannose 6-phosphate <=> D-Mannose 1-phosphate (R01818, EC 5.4.2.8). Catalysed by phosphomannomutase: H0P51_06055, H0P51_06380.
3) D-Mannose 1-phosphate <=> GDP-mannose. GTP + D-Mannose 1-phosphate <=> Diphosphate + GDP-mannose (R00885, EC 2.7.7.13). Catalysed by mannose-1-phosphate guanylyltransferase: H0P51_06340.

[Reaction sequence 56]
1) L-Serine <=> O-Acetyl-L-serine. L-Serine + Acetyl-CoA <=> O-Acetyl-L-serine + CoA (R00586, EC 2.3.1.30). Catalysed by serine O-acetyltransferase: cysE (H0P51_18360), H0P51_22925.
2) O-Acetyl-L-serine + Hydrogen sulfide <=> L-Cysteine. O-Acetyl-L-serine + Hydrogen sulfide <=> L-Cysteine + Acetate (R00897, EC 2.5.1.47). Catalysed by cysteine synthase: cysK (H0P51_18355).

[Reaction sequence 57]
1) Acetyl-CoA <=> Acetyl phosphate. Acetyl-CoA + Orthophosphate <=> CoA + Acetyl phosphate (R00230, EC 2.3.1.8). Catalysed by phosphate acetyltransferase: pta (H0P51_03665).
2) Acetyl phosphate <=> Acetate. ATP + Acetate <=> ADP + Acetyl phosphate (R00315, EC 2.7.2.1). Catalysed by acetate kinase: H0P51_03670.

[Reaction sequence 58]
1) GDP-mannose <=> GDP-4-dehydro-6-deoxy-D-mannose. GDP-mannose <=> GDP-4-dehydro-6-deoxy-D-mannose + H2O (R00888, EC 4.2.1.47). Catalysed by GDPmannose 4,6-dehydratase: gmd (H0P51_12530).
2) GDP-4-dehydro-6-deoxy-D-mannose <=> GDP-L-fucose. GDP-L-fucose + NADP+ <=> GDP-4-dehydro-6-deoxy-D-mannose + NADPH + H+ (R05692, EC 1.1.1.271). Catalysed by GDP-L-fucose synthase: H0P51_12525.

[Reaction sequence 59]
1) UDP-glucose <=> UDP-alpha-D-galactose (R00291, EC 5.1.3.2). Catalysed by UDP-glucose 4-epimerase: H0P51_04225, H0P51_12505, H0P51_26170.
2) UDP-alpha-D-galactose <=> UDP-alpha-D-galactofuranose (R00505, EC 5.4.99.9). Catalysed by UDP-galactopyranose mutase: glf (H0P51_27485).

[Reaction sequence 60 (genes listed for only part of it)]
1) Acetyl-CoA <=> Pyruvate. Reaction R01196 (H0P51_19115, H0P51_19110), as in the alternative to steps 1-3 of reaction sequence 53.
2) Pyruvate <=> Phosphoenolpyruvate. ATP + Pyruvate + H2O <=> AMP + Phosphoenolpyruvate + Orthophosphate (R00199, EC 2.7.9.2). Catalysed by pyruvate, water dikinase: ppsA (H0P51_17745). Alternatively: ATP + Pyruvate + Orthophosphate <=> AMP + Phosphoenolpyruvate + Diphosphate (R00206, EC 2.7.9.1). Catalysed by pyruvate, orthophosphate dikinase: H0P51_13670, H0P51_13810.
3) Phosphoenolpyruvate <=> Oxaloacetate. Orthophosphate + Oxaloacetate <=> H2O + Phosphoenolpyruvate + CO2 (R00345, EC 4.1.1.31). Catalysed by phosphoenolpyruvate carboxylase: ppc (H0P51_12185).
  Alternative to steps 2-3: Pyruvate <=> Oxaloacetate. ATP + Pyruvate + HCO3- <=> ADP + Orthophosphate + Oxaloacetate (R00344, EC 6.4.1.1). Catalysed by pyruvate carboxylase: H0P51_09855, H0P51_22080.
4) Oxaloacetate <=> (S)-Malate. Reaction R00342 (H0P51_21245), as in step 10 of reaction sequence 4.
5) (S)-Malate <=> Fumarate. Reaction R01082 (H0P51_22270), as in step 9 of reaction sequence 4.
6) Fumarate <=> Succinate. Reaction R02164 (H0P51_02900, H0P51_05990, H0P51_02895, H0P51_05985, sdhC, H0P51_05995), as in step 8 of reaction sequence 4.
7) Succinate <=> Succinyl-CoA. Reaction R00405 (sucD, sucC), as in step 7 of reaction sequence 4.
8) Succinyl-CoA <=> 2-Oxoglutarate. Reaction R01197 (H0P51_19115, H0P51_19110), as in the alternative to steps 4-5 of reaction sequence 4.
9) 2-Oxoglutarate <=> Isocitrate. Reaction R00267 (H0P51_01150), as in step 3 of reaction sequence 4.
10) Isocitrate <=> cis-Aconitate. Reaction R01900 (acnA), as in step 2 of reaction sequence 4.
11) cis-Aconitate <=> Citrate. Reaction R01325 (acnA), as in step 2 of reaction sequence 4.
12) Citrate <=> (3S)-Citryl-CoA. Reaction R01322. No gene is listed for this step.
13) (3S)-Citryl-CoA <=> Oxaloacetate + Acetyl-CoA. Reaction R00354. No gene is listed for this step.

[Reaction sequence 61 (genes listed for only part of it)]
1) GTP <=> Formamidopyrimidine nucleoside triphosphate. GTP + H2O <=> Formamidopyrimidine nucleoside triphosphate (R00428, EC 3.5.4.16). Catalysed by GTP cyclohydrolase IA: folE (H0P51_26080), H0P51_27355.
2) Formamidopyrimidine nucleoside triphosphate <=> 2,5-Diaminopyrimidine nucleoside triphosphate. Formamidopyrimidine nucleoside triphosphate + H2O <=> 2,5-Diaminopyrimidine nucleoside triphosphate + Formate (R05046, EC 3.5.4.16). Catalysed by GTP cyclohydrolase IA: folE, H0P51_27355.
3) 2,5-Diaminopyrimidine nucleoside triphosphate <=> 2,5-Diamino-6-(5'-triphosphoryl-3',4'-trihydroxy-2'-oxopentyl)-amino-4-oxopyrimidine (R05048, EC 3.5.4.16). Catalysed by GTP cyclohydrolase IA: folE, H0P51_27355.
4) 2,5-Diamino-6-(5'-triphosphoryl-3',4'-trihydroxy-2'-oxopentyl)-amino-4-oxopyrimidine <=> 7,8-Dihydroneopterin 3'-triphosphate. 7,8-Dihydroneopterin 3'-triphosphate + H2O <=> 2,5-Diamino-6-(5'-triphosphoryl-3',4'-trihydroxy-2'-oxopentyl)-amino-4-oxopyrimidine (R04639, EC 3.5.4.16). Catalysed by GTP cyclohydrolase IA: folE, H0P51_27355.
5) 7,8-Dihydroneopterin 3'-triphosphate <=> Dihydroneopterin phosphate. Reaction R04638. No gene is listed for this step.
6) Dihydroneopterin phosphate <=> 7,8-Dihydroneopterin. Reaction R04621. No gene is listed for this step.
7) 7,8-Dihydroneopterin <=> 6-(Hydroxymethyl)-7,8-dihydropterin. 7,8-Dihydroneopterin <=> Glycolaldehyde + 6-(Hydroxymethyl)-7,8-dihydropterin (R03504, EC 4.1.2.25). Catalysed by 7,8-dihydroneopterin aldolase/epimerase/oxygenase: folB (H0P51_26070).
8) 6-(Hydroxymethyl)-7,8-dihydropterin <=> 6-Hydroxymethyl-7,8-dihydropterin diphosphate. ATP + 6-(Hydroxymethyl)-7,8-dihydropterin <=> AMP + 6-Hydroxymethyl-7,8-dihydropterin diphosphate (R03503, EC 2.7.6.3). Catalysed by 2-amino-4-hydroxy-6-hydroxymethyldihydropteridine diphosphokinase: folK (H0P51_26065).
9) From the product of step 7: 6-(Hydroxymethyl)-7,8-dihydropterin <=> Dihydropteroate. 6-(Hydroxymethyl)-7,8-dihydropterin + 4-Aminobenzoate <=> Dihydropteroate + H2O (R03066, EC 2.5.1.15). Catalysed by dihydropteroate synthase: folP (H0P51_26075).
10) From the product of step 8: 6-Hydroxymethyl-7,8-dihydropterin diphosphate <=> Dihydropteroate. 6-Hydroxymethyl-7,8-dihydropterin diphosphate + 4-Aminobenzoate <=> Diphosphate + Dihydropteroate (R03067, EC 2.5.1.15). Catalysed by dihydropteroate synthase: folP.
11) Dihydropteroate <=> Dihydrofolate. ATP + Dihydropteroate + L-Glutamate <=> ADP + Orthophosphate + Dihydrofolate (R02237, EC 6.3.2.12, 6.3.2.17). Catalysed by dihydrofolate synthase / folylpolyglutamate synthase: H0P51_19075.
12) Dihydrofolate <=> Tetrahydrofolate. Tetrahydrofolate + NAD+ <=> Dihydrofolate + NADH + H+ (R00936, EC 1.5.1.3). Catalysed by dihydrofolate reductase: H0P51_10815. Alternatively: Tetrahydrofolate + NADP+ <=> Dihydrofolate + NADPH + H+ (R00939, EC 1.5.1.3). Catalysed by dihydrofolate reductase: H0P51_10815.

[Reaction sequence 62]
1) Uroporphyrinogen III <=> Precorrin 2. Reaction R03194 (cobA, H0P51_04265), as in step 6 of reaction sequence 18.
2) Precorrin 2 <=> Precorrin 3A. S-Adenosyl-L-methionine + Precorrin 2 <=> S-Adenosyl-L-homocysteine + Precorrin 3A + H+ (R03948, EC 2.1.1.130). Catalysed by precorrin-2 C20-methyltransferase / precorrin-3B C17-methyltransferase: H0P51_16415.
3) Precorrin 3A <=> Precorrin 3B. Precorrin 3A + Oxygen + NADH + H+ <=> Precorrin 3B + NAD+ + H2O (R05217, EC 1.14.13.83). Catalysed by precorrin-3B synthase: cobG (H0P51_16405).
4) Precorrin 3B <=> Precorrin 4. S-Adenosyl-L-methionine + Precorrin 3B <=> S-Adenosyl-L-homocysteine + Precorrin 4 (R05180, EC 2.1.1.131). Catalysed by precorrin-2 C20-methyltransferase / precorrin-3B C17-methyltransferase: H0P51_16415.
5) Precorrin 4 <=> Precorrin 5. S-Adenosyl-L-methionine + Precorrin 4 <=> S-Adenosyl-L-homocysteine + Precorrin 5 (R05181, EC 2.1.1.133). Catalysed by precorrin-4/cobalt-precorrin-4 C11-methyltransferase: cobM (H0P51_16430).
6) Precorrin 5 <=> Precorrin 6X. Precorrin 6X + Acetate + S-Adenosyl-L-homocysteine <=> Precorrin 5 + S-Adenosyl-L-methionine + H2O (R05219, EC 2.1.1.152). Catalysed by precorrin-6A synthase: cobF (H0P51_23435).
7) Precorrin 6X <=> Precorrin 6Y. Precorrin 6Y + NADP+ <=> Precorrin 6X + NADPH + H+ (R05150, EC 1.3.1.54). Catalysed by precorrin-6A/cobalt-precorrin-6A reductase: H0P51_16425.
8) Precorrin 6Y <=> Precorrin 8X. 2 S-Adenosyl-L-methionine + Precorrin 6Y <=> 2 S-Adenosyl-L-homocysteine + Precorrin 8X + CO2 (R05149, EC 2.1.1.132). Catalysed by precorrin-6B C5,15-methyltransferase / cobalt-precorrin-6B C5,C15-methyltransferase: cbiE (H0P51_16435).
9) Precorrin 8X <=> Hydrogenobyrinate (R05177, EC 5.4.99.61). Catalysed by precorrin-8X/cobalt-precorrin-8 methylmutase: H0P51_16410.
10) Hydrogenobyrinate <=> Hydrogenobyrinate a,c diamide. Hydrogenobyrinate + 2 L-Glutamine + 2 ATP + 2 H2O <=> Hydrogenobyrinate a,c diamide + 2 Orthophosphate + 2 L-Glutamate + 2 ADP (R05224, EC 6.3.5.9). Catalysed by cobyrinic acid a,c-diamide synthase: H0P51_10515.
11) Hydrogenobyrinate a,c diamide <=> Cob(II)yrinate a,c diamide. Hydrogenobyrinate a,c diamide + Cobalt ion + ATP + H2O <=> Cob(II)yrinate a,c diamide + Orthophosphate + ADP + H+ (R05227, EC 6.6.1.2). Catalysed by cobaltochelatase CobN: cobN (H0P51_16365).

[Reaction sequence 63 (genes listed for only part of it)]
1) L-Glutamate <=> L-Glutamyl-tRNA(Glu). tRNA(Glu) + L-Glutamate + ATP <=> L-Glutamyl-tRNA(Glu) + Diphosphate + AMP (R05578, EC 6.1.1.17). Catalysed by glutamyl-tRNA synthetase: H0P51_09445.
2) L-Glutamyl-tRNA(Glu) <=> (S)-4-Amino-5-oxopentanoate. Reaction R04109 (H0P51_04255), as in step 1 of reaction sequence 15.
3) (S)-4-Amino-5-oxopentanoate <=> 5-Aminolevulinate. Reaction R02272 (hemL), as in step 2 of reaction sequence 15.
4) 5-Aminolevulinate <=> Porphobilinogen. Reaction R00036 (hemB), as in step 3 of reaction sequence 15.
5) Porphobilinogen <=> Hydroxymethylbilane. Reaction R00084 (hemC), as in step 4 of reaction sequence 15.
6) Hydroxymethylbilane <=> Uroporphyrinogen III. Reaction R03165 (H0P51_02940, H0P51_04265), as in step 5 of reaction sequence 15.
7) Uroporphyrinogen III <=> Coproporphyrinogen III. Reaction R03197 (hemE), as in step 6 of reaction sequence 15.
8) Coproporphyrinogen III <=> Protoporphyrinogen IX. Reaction R03220 or R06895. No gene is listed for this step.
9) Protoporphyrinogen IX <=> Protoporphyrin. Protoporphyrinogen IX + 3 Oxygen <=> Protoporphyrin + 3 Hydrogen peroxide (R03222, EC 1.3.3.4). Catalysed by protoporphyrinogen/coproporphyrinogen III oxidase: H0P51_11190.
10) Protoporphyrin <=> Heme. Protoporphyrin + Fe2+ <=> Heme + 2 H+ (R00310, EC 4.98.1.1). Catalysed by protoporphyrin/coproporphyrin ferrochelatase: H0P51_12415.

[Reaction sequence 64]
1) Phenylacetic acid <=> Phenylacetyl-CoA. ATP + Phenylacetic acid + CoA <=> AMP + Diphosphate + Phenylacetyl-CoA (R02539, EC 6.2.1.30). Catalysed by phenylacetate-CoA ligase: paaF (H0P51_10360).
2) Phenylacetyl-CoA <=> 2-(1,2-Epoxy-1,2-dihydrophenyl)acetyl-CoA. Phenylacetyl-CoA + Oxygen + NADPH + H+ <=> 2-(1,2-Epoxy-1,2-dihydrophenyl)acetyl-CoA + H2O + NADP+ (R09838, EC 1.14.13.149). Catalysed by ring-1,2-phenylacetyl-CoA epoxidase subunit PaaA: paaA (H0P51_10335); ring-1,2-phenylacetyl-CoA epoxidase subunit PaaB: paaB (H0P51_10340); ring-1,2-phenylacetyl-CoA epoxidase subunit PaaC: paaC (H0P51_10345); ring-1,2-phenylacetyl-CoA epoxidase subunit PaaD: paaJ (H0P51_10350); ring-1,2-phenylacetyl-CoA epoxidase subunit PaaE: paaK (H0P51_10355).
3) 2-(1,2-Epoxy-1,2-dihydrophenyl)acetyl-CoA <=> 2-Oxepin-2(3H)-ylideneacetyl-CoA (R09837, EC 5.3.3.18). Catalysed by 2-(1,2-epoxy-1,2-dihydrophenyl)acetyl-CoA isomerase: H0P51_00605, H0P51_08275, H0P51_08285, H0P51_08485, H0P51_10330, H0P51_20125.
4) 2-Oxepin-2(3H)-ylideneacetyl-CoA <=> 3-Oxo-5,6-dehydrosuberyl-CoA semialdehyde. 2-Oxepin-2(3H)-ylideneacetyl-CoA + H2O <=> 3-Oxo-5,6-dehydrosuberyl-CoA semialdehyde (R09836, EC 3.3.2.12). Catalysed by oxepin-CoA hydrolase / 3-oxo-5,6-dehydrosuberyl-CoA semialdehyde dehydrogenase: paaZ (H0P51_10320).
5) 3-Oxo-5,6-dehydrosuberyl-CoA semialdehyde <=> 3-Oxo-5,6-dehydrosuberyl-CoA. 3-Oxo-5,6-dehydrosuberyl-CoA semialdehyde + NADP+ + H2O <=> 3-Oxo-5,6-dehydrosuberyl-CoA + NADPH + H+ (R09820, EC 1.2.1.91). Catalysed by oxepin-CoA hydrolase / 3-oxo-5,6-dehydrosuberyl-CoA semialdehyde dehydrogenase: paaZ.
6) 3-Oxo-5,6-dehydrosuberyl-CoA <=> 5-Carboxy-2-pentenoyl-CoA. 3-Oxo-5,6-dehydrosuberyl-CoA + CoA <=> 5-Carboxy-2-pentenoyl-CoA + Acetyl-CoA (R09839, EC 2.3.1.223). Catalysed by 2-(1,2-epoxy-1,2-dihydrophenyl)acetyl-CoA isomerase: H0P51_00605, H0P51_08275, H0P51_08285, H0P51_08485, H0P51_10330, H0P51_20125.
7) 5-Carboxy-2-pentenoyl-CoA <=> (3S)-3-Hydroxyadipyl-CoA. 5-Carboxy-2-pentenoyl-CoA + H2O <=> (3S)-3-Hydroxyadipyl-CoA (R06942, EC 4.2.1.17). Catalysed by enoyl-CoA hydratase: H0P51_09075, H0P51_12350, H0P51_22410; 3-hydroxyacyl-CoA dehydrogenase / enoyl-CoA hydratase / 3-hydroxybutyryl-CoA epimerase: H0P51_23960.

Name of this pathway: Metabolic pathways - Mycobacterium vicinigordonae
KEGG pathway mgor01100
